Lysine metabolism in Acinetobacter sp RUH2624
Subsystem of AGORA2 Acinetobacter sp RUH2624, a genome-scale metabolic model of Acinetobacter sp RUH2624, version 2.01. It holds 10 reactions and 6 genes.

1. N-acetyl-L,L-diaminopimelate deacetylase (DAPDA), EC 3.5.1.47
   Water + N6-Acetyl-LL-2,6-diaminoheptanedioate <=> LL-2,6-Diaminoheptanedioate + Acetate  (cytosol)
   Genes: HMPREF0014_RS16505

2. diaminopimelate epimerase (DAPE), EC 5.1.1.7
   LL-2,6-Diaminoheptanedioate <=> meso-2,6-Diaminoheptanedioate  (cytosol)
   Genes: HMPREF0014_RS16730

3. diaminopimelate decarboxylase (DAPDC), EC 4.1.1.20
   meso-2,6-Diaminoheptanedioate + proton => Carbon dioxide + L-lysine  (cytosol)
   Genes: HMPREF0014_RS16735

4. Lysine 2,3-aminomutase (EC 5.4.3.2) (LYSAM)
   L-lysine <=> (3S)-3,6-Diaminohexanoate  (cytosol)
   Genes: HMPREF0014_RS15830

5. dihydrodipicolinate synthase (DHDPS), EC 4.3.3.7
   L-Aspartate 4-semialdehyde + Pyruvate => 2,3-Dihydrodipicolinate + 2 Water + proton  (cytosol)

6. Dihydrodipicolinate reductase (NADPH), reversible (DHDPRyr), EC 1.3.1.26
   2,3-Dihydrodipicolinate + proton + Nicotinamide adenine dinucleotide phosphate - reduced <=> Nicotinamide adenine dinucleotide phosphate + 2,3,4,5-Tetrahydrodipicolinate  (cytosol)

7. 2,3,4,5-Tetrahydrodipicolinate conversion to L-2-Amino-6-oxopimelate (spontaneous) (L2A6OD2s)
   Water + proton + 2,3,4,5-Tetrahydrodipicolinate => L-2-Amino-6-oxopimelate  (cytosol)

8. L-2-Amino-6-oxopimelate conversion to 2,3,4,5-Tetrahydrodipicolinate (spontaneous) (L2A6ODs)
   L-2-Amino-6-oxopimelate => Water + proton + 2,3,4,5-Tetrahydrodipicolinate  (cytosol)

9. tetrahydrodipicolinate succinylase (THDPS), EC 2.3.1.117
   Water + Succinyl-CoA + 2,3,4,5-Tetrahydrodipicolinate => Coenzyme A + N-Succinyl-2-L-amino-6-oxoheptanedioate  (cytosol)
   Genes: HMPREF0014_RS16410

10. succinyl-diaminopimelate desuccinylase (SDPDS), EC 3.5.1.18
   Water + N-Succinyl-LL-2,6-diaminoheptanedioate => LL-2,6-Diaminoheptanedioate + Succinate  (cytosol)
   Genes: HMPREF0014_RS17920